Cardiolipin Biosynthesis CL(18:1(9Z)/18:2(9Z,12Z)/18:3(9Z,12Z,15Z)/20:0) (SMP0099438, PW100461)

Organism: Drosophila melanogaster
Category: Metabolic

Description
Cardiolipin (CL) is an important component of the inner mitochondrial membrane where it constitutes about 20% of the total lipid composition. It is essential for the optimal function of numerous enzymes that are involved in mitochondrial energy metabolism (Wikipedia). Cardiolipin biosynthesis occurs mainly in the mitochondria, but there also exists an alternative synthesis route for CDP-diacylglycerol that takes place in the endoplasmic reticulum. This second route may supplement this pathway. All membrane-localized enzymes are coloured dark green in the image. First, dihydroxyacetone phosphate (or glycerone phosphate) from glycolysis is used by the cytosolic enzyme glycerol-3-phosphate dehydrogenase [NAD(+)] to synthesize sn-glycerol 3-phosphate. Second, the mitochondrial outer membrane enzyme glycerol-3-phosphate acyltransferase esterifies an acyl-group to the sn-1 position of sn-glycerol 3-phosphate to form 1-acyl-sn-glycerol 3-phosphate (lysophosphatidic acid or LPA). Third, the enzyme 1-acyl-sn-glycerol-3-phosphate acyltransferase converts LPA into phosphatidic acid (PA or 1,2-diacyl-sn-glycerol 3-phosphate) by esterifying an acyl-group to the sn-2 position of the glycerol backbone. PA is then transferred to the inner mitochondrial membrane to continue cardiolipin synthesis. Fourth, magnesium-dependent phosphatidate cytidylyltransferase catalyzes the conversion of PA into CDP-diacylglycerol. Fifth, CDP-diacylglycerol--glycerol-3-phosphate 3-phosphatidyltransferase synthesizes phosphatidylglycerophosphate (PGP). Sixth, phosphatidylglycerophosphatase and protein-tyrosine phosphatase dephosphorylates PGP to form phosphatidylglycerol (PG). Last, cardiolipin synthase catalyzes the synthesis of cardiolipin by transferring a phosphatidyl group from a second CDP-diacylglycerol to PG. It requires a divalent metal cation cofactor.

Proteins
Phosphatidate cytidylyltransferase (CdsA-RA, B6IDT4); BcDNA.GH07066 (mino, Q9Y137); 1-acyl-sn-glycerol-3-phosphate acyltransferase (Agpat1, Q9VYJ4); Glycerol-3-phosphate dehydrogenase [NAD(+)], cytoplasmic (Gpdh, Q9VML0); CDP-diacylglycerol--glycerol-3-phosphate 3-phosphatidyltransferase (PL D, Q9VE36); Phosphatidylglycerophosphatase and protein-tyrosine phosphatase 1 (PTPMT1, Q9VCI6); Probable cardiolipin synthase (CMP-forming) (CLS, Q9VBN4)

Metabolites
CDP-DG(18:1(9Z)/18:2(9Z,12Z)); CDP-DG(18:3(9Z,12Z,15Z)/20:0); CL(18:1(9Z)/18:2(9Z,12Z)/18:3(9Z,12Z,15Z)/20:0); Coenzyme A; Cytidine monophosphate; Cytidine triphosphate; Dihydroxyacetone phosphate; Glycerol 3-phosphate; Hydrogen Ion; LPA(18:1(9Z)/0:0); Linoleoyl-CoA; NAD; NADH; Oleoyl-CoA; PA(18:1(9Z)/18:2(9Z,12Z)); PG(18:1(9Z)/18:2(9Z,12Z)); PGP(18:1(9Z)/18:2(9Z,12Z)); Phosphate; Pyrophosphate; Water

Reactions
1. NADH + Dihydroxyacetone phosphate + Hydrogen Ion => NAD + Glycerol 3-phosphate; catalyst: Glycerol-3-phosphate dehydrogenase [NAD(+)], cytoplasmic (Gpdh)
2. Oleoyl-CoA + Glycerol 3-phosphate => Coenzyme A + LPA(18:1(9Z)/0:0); catalyst: BcDNA.GH07066 (mino)
3. Linoleoyl-CoA + LPA(18:1(9Z)/0:0) => Coenzyme A + PA(18:1(9Z)/18:2(9Z,12Z)); catalyst: 1-acyl-sn-glycerol-3-phosphate acyltransferase (Agpat1)
4. Transport: PA(18:1(9Z)/18:2(9Z,12Z)) [Mitochondrial Outer Membrane] => PA(18:1(9Z)/18:2(9Z,12Z)) [Mitochondrial Inner Membrane]
5. Cytidine triphosphate + PA(18:1(9Z)/18:2(9Z,12Z)) => CDP-DG(18:1(9Z)/18:2(9Z,12Z)) + Pyrophosphate; catalyst: Phosphatidate cytidylyltransferase (CdsA-RA); EC 2.7.7.41
6. CDP-DG(18:1(9Z)/18:2(9Z,12Z)) + Glycerol 3-phosphate => Cytidine monophosphate + PGP(18:1(9Z)/18:2(9Z,12Z)); catalyst: CDP-diacylglycerol--glycerol-3-phosphate 3-phosphatidyltransferase (PL D); EC 2.7.8.5
7. Water + PGP(18:1(9Z)/18:2(9Z,12Z)) => PG(18:1(9Z)/18:2(9Z,12Z)) + Phosphate; catalyst: Phosphatidylglycerophosphatase and protein-tyrosine phosphatase 1 (PTPMT1)
8. PG(18:1(9Z)/18:2(9Z,12Z)) + CDP-DG(18:3(9Z,12Z,15Z)/20:0) => Cytidine monophosphate + CL(18:1(9Z)/18:2(9Z,12Z)/18:3(9Z,12Z,15Z)/20:0); catalyst: Probable cardiolipin synthase (CMP-forming) (CLS)

Linked pathways
Glycolysis via Dihydroxyacetone phosphate